Cardiolipin Biosynthesis CL(16:0/16:0/18:1(9Z)/14:0) (SMP0670221)

Organism: Escherichia coli (strain K12 / MC4100 / BW2952)
Category: Metabolite Pathway / Metabolic
Propagated by homology from SMP0641422

Summary
Phospholipids are membrane components in E. coli. The major phospholipids of E. coli are phosphatidylethanolamine, phosphatidylglycerol, and cardiolipin. All phospholipids contain sn-glycerol-3-phosphate esterified with fatty acids at the sn-1 and sn-2 positions. The reaction starts from a glycerone phosphate (dihydroxyacetone phosphate) produced in glycolysis. The glycerone phosphate is transformed into an sn-glycerol 3-phosphate (glycerol 3 phosphate) by NADPH-driven glycerol-3-phosphate dehydrogenase. sn-Glycerol 3-phosphate is transformed to a 1-acyl-sn-glycerol 3-phosphate (lysophosphatidic acid). This can be achieved by an sn-glycerol-3-phosphate acyltransferase that interacts either with a long-chain acyl-CoA or with an acyl-[acp]. The 1-acyl-sn-glycerol 3-phosphate is transformed into a 1,2-diacyl-sn-glycerol 3-phosphate (phosphatidic acid) through a 1-acylglycerol-3-phosphate O-acyltransferase. This compound is then converted into a CPD-diacylglycerol through a CTP phosphatidate cytididyltransferase. CPD-diacylglycerol can be transformed either into an L-1-phosphatidylserine or an L-1-phosphatidylglycerol-phosphate through a phosphatidylserine synthase or a phosphatidylglycerophosphate synthase, respectively. The L-1-phosphatidylserine transforms into L-1-phosphatidylethanolamine through a phosphatidylserine decarboxylase. On the other hand, L-1-phosphatidylglycerol-phosphate gets transformed into an L-1-phosphatidyl-glycerol through a phosphatidylglycerophosphatase. These 2 products combine to produce a cardiolipin and an ethanolamine. The L-1 phosphatidyl-glycerol can also interact with cardiolipin synthase resulting in a glycerol and a cardiolipin.